iBT721_standlized (Lactobacillus_reuteri_MM41A_GEM): Anaplerotic Reactions
Organism: Lactiplantibacillus plantarum WCFS1
3 reactions and 3 genes.
The model file names no subsystems; reactions are grouped by the subsystem or pathway that their identifiers have in BiGG, VMH, KEGG or MetaCyc, so a group may be only a fragment of its pathway.

1. malic enzyme (NAD) (ME1), EC 1.1.1.38, 1.1.1.39
   L-Malate + NAD+ => CO2 + NADH + pyruvate  (cytosol)
   Genes: lp_1105

2. inorganic diphosphatase (PPA), EC 3.6.1.1
   H2O + Diphosphate => H+ + 2 phosphate  (cytosol)
   Genes: lp_1837

3. phosphoenolpyruvate carboxykinase (PPCK), EC 4.1.1.49
   ATP(4-) + Oxaloacetate => ADP + CO2 + Phosphoenolpyruvate  (cytosol)
   Genes: lp_3418

Genes: lp_1105, lp_1837, lp_3418